Citrate cycle (TCA cycle) - Alteromonas stellipolaris LMG 21856
KEGG pathway asp00020
Organism: Alteromonas stellipolaris LMG 21856 (Prokaryotes > Bacteria > other Gammaproteobacteria > Alteromonas)
Derived from the reference map by orthology, which does not show that the pathway is active here.
Class: Metabolism > Carbohydrate metabolism

The citrate cycle (TCA cycle, Krebs cycle) is an important aerobic pathway for the final steps of the oxidation of carbohydrates and fatty acids. The cycle starts with acetyl-CoA, the activated form of acetate, derived from glycolysis and pyruvate oxidation for carbohydrates and from beta oxidation of fatty acids. The two-carbon acetyl group in acetyl-CoA is transferred to the four-carbon compound of oxaloacetate to form the six-carbon compound of citrate. In a series of reactions two carbons in citrate are oxidized to CO2 and the reaction pathway supplies NADH for use in the oxidative phosphorylation and other metabolic processes. The pathway also supplies important precursor metabolites including 2-oxoglutarate. At the end of the cycle the remaining four-carbon part is transformed back to oxaloacetate. According to the genome sequence data, many organisms seem to lack genes for the full cycle, but contain genes for specific segments.

Citrate cycle (TCA cycle, Krebs cycle) (module M00009, complete in this genome)
(1) Acetyl-CoA + Oxaloacetate <=> Citrate. Citrate + CoA <=> Acetyl-CoA + H2O + Oxaloacetate (R00351, EC 2.3.3.1, 2.3.3.5). Catalysed by citrate synthase: AOR13_1402; 2-methylcitrate synthase: AOR13_334.
(2) Citrate <=> Isocitrate. Citrate <=> cis-Aconitate + H2O (R01325, EC 4.2.1.3). Catalysed by aconitate hydratase 2 / 2-methylisocitrate dehydratase: AOR13_2777, AOR13_2780; aconitate hydratase A / 2-methylisocitrate dehydratase: AOR13_3166. Then: Isocitrate <=> cis-Aconitate + H2O (R01900, EC 4.2.1.3). Catalysed by aconitate hydratase 2 / 2-methylisocitrate dehydratase: AOR13_2777, AOR13_2780; aconitate hydratase A / 2-methylisocitrate dehydratase: AOR13_3166. Alternatively: Citrate <=> Isocitrate (R01324, EC 4.2.1.3). Catalysed by aconitate hydratase 2 / 2-methylisocitrate dehydratase: AOR13_2777, AOR13_2780; aconitate hydratase A / 2-methylisocitrate dehydratase: AOR13_3166.
(3) Isocitrate => 2-Oxoglutarate. Isocitrate + NADP+ <=> Oxalosuccinate + NADPH + H+ (R01899, EC 1.1.1.42). Catalysed by isocitrate dehydrogenase: AOR13_1792. Then: Oxalosuccinate <=> 2-Oxoglutarate + CO2 (R00268, EC 1.1.1.42). Catalysed by isocitrate dehydrogenase: AOR13_1792. Alternatively: Isocitrate + NADP+ <=> 2-Oxoglutarate + CO2 + NADPH + H+ (R00267, EC 1.1.1.42). Catalysed by isocitrate dehydrogenase: AOR13_1792. Alternatively: Isocitrate + NAD+ <=> 2-Oxoglutarate + CO2 + NADH + H+ (R00709, EC 1.1.1.41). Catalysed by isocitrate dehydrogenase (NAD+): AOR13_2571.
(4) 2-Oxoglutarate + Enzyme N6-(lipoyl)lysine => [Dihydrolipoyllysine-residue succinyltransferase] S-succinyldihydrolipoyllysine. 2-Oxoglutarate + Thiamin diphosphate <=> 3-Carboxy-1-hydroxypropyl-ThPP + CO2 (R00621, EC 1.2.4.2). Catalysed by 2-oxoglutarate dehydrogenase E1 component: AOR13_1407. Then: 3-Carboxy-1-hydroxypropyl-ThPP + Enzyme N6-(lipoyl)lysine <=> [Dihydrolipoyllysine-residue succinyltransferase] S-succinyldihydrolipoyllysine + Thiamin diphosphate (R03316, EC 1.2.4.2). Catalysed by 2-oxoglutarate dehydrogenase E1 component: AOR13_1407. Alternatively: 2-Oxoglutarate + Enzyme N6-(lipoyl)lysine <=> [Dihydrolipoyllysine-residue succinyltransferase] S-succinyldihydrolipoyllysine + CO2 (R01700, EC 1.2.4.2). Catalysed by 2-oxoglutarate dehydrogenase E1 component: AOR13_1407.
(5) [Dihydrolipoyllysine-residue succinyltransferase] S-succinyldihydrolipoyllysine <=> Succinyl-CoA + Enzyme N6-(dihydrolipoyl)lysine. Succinyl-CoA + Enzyme N6-(dihydrolipoyl)lysine <=> CoA + [Dihydrolipoyllysine-residue succinyltransferase] S-succinyldihydrolipoyllysine (R02570, EC 2.3.1.61). Catalysed by 2-oxoglutarate dehydrogenase E2 component (dihydrolipoamide succinyltransferase): AOR13_1408.
(6) Enzyme N6-(dihydrolipoyl)lysine <=> Enzyme N6-(lipoyl)lysine. Enzyme N6-(dihydrolipoyl)lysine + NAD+ <=> Enzyme N6-(lipoyl)lysine + NADH + H+ (R07618, EC 1.8.1.4). Catalysed by dihydrolipoyl dehydrogenase: AOR13_451.
(7) Succinyl-CoA <=> Succinate. ATP + Succinate + CoA <=> ADP + Orthophosphate + Succinyl-CoA (R00405, EC 6.2.1.5). Catalysed by succinyl-CoA synthetase alpha subunit: AOR13_1410; succinyl-CoA synthetase beta subunit: AOR13_1409.
(8) Succinate <=> Fumarate. Quinone + Succinate <=> Hydroquinone + Fumarate (R02164, EC 1.3.5.1). Catalysed by succinate dehydrogenase flavoprotein subunit: AOR13_1405; succinate dehydrogenase iron-sulfur subunit: AOR13_1406; succinate dehydrogenase cytochrome b subunit: AOR13_1403; succinate dehydrogenase membrane anchor subunit: AOR13_1404.
(9) Fumarate <=> (S)-Malate. (S)-Malate <=> Fumarate + H2O (R01082, EC 4.2.1.2). Catalysed by fumarate hydratase, class I: AOR13_1490; fumarate hydratase, class II: AOR13_287.
(10) (S)-Malate <=> Oxaloacetate. (S)-Malate + NAD+ <=> Oxaloacetate + NADH + H+ (R00342, EC 1.1.1.37). Catalysed by malate dehydrogenase: AOR13_46.

Pyruvate oxidation, pyruvate => acetyl-CoA (module M00307, complete in this genome)
(1) Pyruvate + Thiamin diphosphate => 2-(alpha-Hydroxyethyl)thiamine diphosphate. Pyruvate + Thiamin diphosphate <=> 2-(alpha-Hydroxyethyl)thiamine diphosphate + CO2 (R00014, EC 1.2.4.1). Catalysed by pyruvate dehydrogenase E1 component: AOR13_449.
(2) 2-(alpha-Hydroxyethyl)thiamine diphosphate + Enzyme N6-(lipoyl)lysine <=> [Dihydrolipoyllysine-residue acetyltransferase] S-acetyldihydrolipoyllysine + Thiamin diphosphate (R03270, EC 1.2.4.1). Catalysed by pyruvate dehydrogenase E1 component: AOR13_449.
(3) [Dihydrolipoyllysine-residue acetyltransferase] S-acetyldihydrolipoyllysine <=> Acetyl-CoA + Enzyme N6-(dihydrolipoyl)lysine. Acetyl-CoA + Enzyme N6-(dihydrolipoyl)lysine <=> CoA + [Dihydrolipoyllysine-residue acetyltransferase] S-acetyldihydrolipoyllysine (R02569, EC 2.3.1.12). Catalysed by pyruvate dehydrogenase E2 component (dihydrolipoyllysine-residue acetyltransferase): AOR13_450.
Alternative to steps 1-3: Pyruvate => Acetyl-CoA. Pyruvate + CoA + NAD+ <=> Acetyl-CoA + CO2 + NADH + H+ (R00209, EC 1.2.1.104). Catalysed by pyruvate dehydrogenase E1 component: AOR13_449; dihydrolipoyl dehydrogenase: AOR13_451; pyruvate dehydrogenase E2 component (dihydrolipoyllysine-residue acetyltransferase): AOR13_450.
(4) Enzyme N6-(dihydrolipoyl)lysine <=> Enzyme N6-(lipoyl)lysine. Reaction R07618 (AOR13_451), as in step 6 of module M00009.

Further reactions
Oxaloacetate => Phosphoenolpyruvate. ATP + Oxaloacetate <=> ADP + Phosphoenolpyruvate + CO2 (R00341, EC 4.1.1.49). Catalysed by phosphoenolpyruvate carboxykinase (ATP): AOR13_3663.

Compounds on the reference map, across all species
Pyruvate; Acetyl-CoA; 2-Oxoglutarate; Oxaloacetate; Succinate; Thiamin diphosphate; Phosphoenolpyruvate; Succinyl-CoA; Fumarate; (S)-Malate; Citrate; Isocitrate; cis-Aconitate; 2-(alpha-Hydroxyethyl)thiamine diphosphate; Oxalosuccinate; 3-Carboxy-1-hydroxypropyl-ThPP; Enzyme N6-(lipoyl)lysine; Enzyme N6-(dihydrolipoyl)lysine; [Dihydrolipoyllysine-residue succinyltransferase] S-succinyldihydrolipoyllysine; [Dihydrolipoyllysine-residue acetyltransferase] S-acetyldihydrolipoyllysine

Modules complete in this genome
Citrate cycle, first carbon oxidation, oxaloacetate => 2-oxoglutarate (M00010)
Citrate cycle, second carbon oxidation, 2-oxoglutarate => oxaloacetate (M00011)
Gluconeogenesis, oxaloacetate => fructose-6P (M00003)
Citrate cycle (TCA cycle, Krebs cycle) (M00009)
Pyruvate oxidation, pyruvate => acetyl-CoA (M00307)
Methylcitrate cycle (M00982)

Related pathways
Glycolysis / Gluconeogenesis; Ascorbate and aldarate metabolism; Fatty acid biosynthesis; Fatty acid degradation; Oxidative phosphorylation; Arginine biosynthesis; Alanine, aspartate and glutamate metabolism; Valine, leucine and isoleucine degradation; Tyrosine metabolism; D-Amino acid metabolism; Glyoxylate and dicarboxylate metabolism
